KBase model GCF_000007745.1: One carbon pool by folate
Organism: [Mannheimia] succiniciproducens MBEL55E
5 reactions and 3 genes.
The model file names no subsystems; reactions are grouped by the subsystem or pathway that their identifiers have in BiGG, VMH, KEGG or MetaCyc, so a group may be only a fragment of its pathway.

1. 5-methyltetrahydrofolate:NADP+ oxidoreductase (rxn00910_c0), EC 1.5.1.20
   NADP + 5-Methyltetrahydrofolate <=> NADPH + H+ + 5-10-Methylenetetrahydrofolate  (cytosol)
   Genes: MS_RS03645
   KEGG R01224

2. 5-methyltetrahydrofolate:NAD+ oxidoreductase (rxn04954_c0), EC 1.5.1.20
   NAD + 5-Methyltetrahydrofolate <=> NADH + H+ + 5-10-Methylenetetrahydrofolate  (cytosol)
   Genes: MS_RS03645
   KEGG R07168

3. 5-Formyltetrahydrofolate cyclo-ligase (ADP-forming) (rxn01653_c0), EC 6.3.3.2
   ATP + 5-Formyltetrahydrofolate => ADP + Phosphate + 5-10-Methenyltetrahydrofolate  (cytosol)
   Genes: MS_RS02215
   KEGG R02301

4. 5,6,7,8-Tetrahydrofolate:NADP+ oxidoreductase (rxn00686_c0), EC 1.5.1.3
   NADP + Tetrahydrofolate <=> NADPH + H+ + Dihydrofolate  (cytosol)
   Genes: MS_RS08515
   KEGG R00939

5. Dihydrofolate:NADP+ oxidoreductase (rxn01602_c0), EC 1.5.1.3
   NADP + Dihydrofolate <=> NADPH + H+ + Folate  (cytosol)
   Genes: MS_RS08515
   KEGG R02236